One subsystem of output_pathwaytools_sf301 (PaulineGHG/aucomana), a genome-scale metabolic model of an organism or community that the file does not name: 7 reactions and 7 genes.

- 2-phospho-D-glycerate <=> H2O + phosphoenolpyruvate in the cytosol. enolase, encoded by SF2794.
- phosphoenolpyruvate + hydrogencarbonate => phosphate + oxaloacetate in the cytosol. phosphoenolpyruvate carboxylase, encoded by SF4033.
- acetyl-CoA + H2O + oxaloacetate => citrate + CoA + H+ in the cytosol. citrate synthase, encoded by SF0577.
- citrate <=> cis-aconitate + H2O in the cytosol. aconitate hydrase B, encoded by (SF0115) or (SF1280).
- cis-aconitate + H2O <=> D-threo-isocitrate in the cytosol. cis-aconitate hydratase, encoded by (SF0115) or (SF1280).
- D-threo-isocitrate + NADP+ <=> 2-oxoglutarate + CO2 + NADPH in the cytosol. isocitrate dehydrogenase, encoded by SF1155.
- 2-phospho-D-glycerate <=> 3-phospho-D-glycerate in the cytosol. putative 2,3-bisphosphoglycerate-independent phosphoglycerate mutase, encoded by SF3651.

Genes: SF2794, SF3651, SF0115, SF1280, SF0577, SF1155, SF4033

Subsystem: ethylene biosynthesis V (engineered)